Cardiolipin Biosynthesis CL(15:0/a-21:0/i-22:0/24:0) (SMP0222845)

Organism: Homo sapiens
Category: Metabolic

Reactions among these elements:
1. Dihydroxyacetone phosphate + NADH => Glycerol 3-phosphate + NAD; enzyme: Glycerol-3-phosphate dehydrogenase [NAD(+)], cytoplasmic (GPD1)
2. CDP-DG(15:0/15:0) + Glycerol 3-phosphate => PGP(15:0/15:0) + Cytidine monophosphate; enzyme: CDP-diacylglycerol--glycerol-3-phosphate 3-phosphatidyltransferase, mitochondrial

Proteins:
Glycerol-3-phosphate dehydrogenase [NAD(+)], cytoplasmic (GPD1, P21695); 1-Acyl-sn-glycerol-3-phosphate acyltransferase epsilon (AGPAT5, Q9NUQ2); Phosphatidate cytidylyltransferase 2 (CDS2, O95674); CDP-diacylglycerol--glycerol-3-phosphate 3-phosphatidyltransferase, mitochondrial (PGS1, Q32NB8); Phosphatidylglycerophosphatase and protein-tyrosine phosphatase 1 (PTPMT1, Q8WUK0); Cardiolipin synthase (CRLS1, Q9UJA2); Glycerol-3-phosphate acyltransferase

Genes in the diagram:
GPAM

Metabolites:
CDP-DG(15:0/15:0); Coenzyme A; Cytidine monophosphate; Cytidine triphosphate; Dihydroxyacetone phosphate; Glycerol 3-phosphate; Hydrogen Ion; LysoPA(15:0/0:0); NAD; NADH; Oleoyl-CoA; PA(15:0/15:0); PG(16:0/16:0); PGP(15:0/15:0); Phosphate; Pyrophosphate; Tetradecanoyl-CoA ; Water

Summary:
Cardiolipin (CL) is an important component of the inner mitochondrial membrane where it constitutes about 20% of the total lipid composition. It is essential for the optimal function of numerous enzymes that are involved in mitochondrial energy metabolism (Wikipedia). Cardiolipin biosynthesis occurs mainly in the mitochondria, but there also exists an alternative synthesis route for CDP-diacylglycerol that takes place in the endoplasmic reticulum. This second route may supplement this pathway. All membrane-localized enzymes are coloured dark green in the image. First, dihydroxyacetone phosphate (or glycerone phosphate) from glycolysis is used by the cytosolic enzyme glycerol-3-phosphate dehydrogenase [NAD(+)] to synthesize sn-glycerol 3-phosphate. Second, the mitochondrial outer membrane enzyme glycerol-3-phosphate acyltransferase esterifies an acyl-group to the sn-1 position of sn-glycerol 3-phosphate to form 1-acyl-sn-glycerol 3-phosphate (lysophosphatidic acid or LPA). Third, the enzyme 1-acyl-sn-glycerol-3-phosphate acyltransferase converts LPA into phosphatidic acid (PA or 1,2-diacyl-sn-glycerol 3-phosphate) by esterifying an acyl-group to the sn-2 position of the glycerol backbone. PA is then transferred to the inner mitochondrial membrane to continue cardiolipin synthesis. Fourth, magnesium-dependent phosphatidate cytidylyltransferase catalyzes the conversion of PA into CDP-diacylglycerol. Fifth, CDP-diacylglycerol--glycerol-3-phosphate 3-phosphatidyltransferase synthesizes phosphatidylglycerophosphate (PGP). Sixth, phosphatidylglycerophosphatase and protein-tyrosine phosphatase dephosphorylates PGP to form phosphatidylglycerol (PG). Last, cardiolipin synthase catalyzes the synthesis of cardiolipin by transferring a phosphatidyl group from a second CDP-diacylglycerol to PG. It requires a divalent metal cation cofactor.

References:
PMID 16678169, PMID 21173190, PMID 22409430, PMID 18238778, PMID 16460752, PMID 24549054, PMID 7772607, PMID 14702039, PMID 17974005